Acarbose and validamycin biosynthesis - Escherichia coli O81 ED1a (commensal)
KEGG pathway ecq00525
Organism: Escherichia coli O81 ED1a (commensal) (Prokaryotes > Bacteria > Enterobacteria > Escherichia)
The steps and any description are KEGG's general ones. This genome's genes are matched to them by orthology.
Class: Metabolism > Biosynthesis of other secondary metabolites

Reactions
- D-Glucose 1-phosphate => dTDP-glucose. dTTP + D-Glucose 1-phosphate <=> Diphosphate + dTDP-glucose (R02328, EC 2.7.7.24). Catalysed by glucose-1-phosphate thymidylyltransferase: rffH (ECED1_4474).
- dTDP-glucose => dTDP-4-oxo-6-deoxy-D-glucose. dTDP-glucose <=> dTDP-4-oxo-6-deoxy-D-glucose + H2O (R06513, EC 4.2.1.46). Catalysed by dTDP-glucose 4,6-dehydratase: rffG (ECED1_4473).
